Lactobacillus sp. HMSC17G08 (Tjmoutinho/Lactobacillus): Sphingolipid metabolism
Organism: Lactobacillus sp. HMSC17G08
4 reactions and 3 genes.
The model file names no subsystems; reactions are grouped by the subsystem or pathway that their identifiers have in BiGG, VMH, KEGG or MetaCyc, so a group may be only a fragment of its pathway.

- H2O + LacCer <=> Galactose + Glucocerebroside in the cytosol. beta-D-Galactosyl-1,4-beta-D-glucosylceramide galactohydrolase (EC 3.2.1.23), encoded by 1581051_._3_._peg_._350.
- H2O + LacCer <=> beta D-Galactose + Glucocerebroside in the cytosol. beta-D-Galactosyl-1,4-beta-D-glucosylceramide galactohydrolase (EC 3.2.1.23), encoded by 1581051_._3_._peg_._350.
- H2O + Sphingomyelin <=> H+ + Ceramide + Phosphocholine in the cytosol. Sphingomyelin cholinephosphohydrolase (EC 3.1.4.12), encoded by 1581051_._3_._peg_._1878.
- Neu5Ac + Cerebroside <=> H2O + GM4 in the cytosol. Acylneuraminyl hydrolase (EC 3.2.1.18), encoded by 1581051_._3_._peg_._2379.